Purine metabolism in Chlamydomonas reinhardtii
Subsystem of model_merged_ori (HerbertYao/algal-pcFBA), a genome-scale metabolic model of Chlamydomonas reinhardtii. It holds 110 reactions and 118 genes.

- 2 H+ [cytosol] + H2O [cytosol] + (-)-Ureidoglycolate [cytosol] + 4.2735 enzyme_URDGLYCAH <=> CO2 [cytosol] + Glyoxylate [cytosol] + 2 Ammonium [cytosol] + 4.2735 enzyme_URDGLYCAH_rev. (S)-ureidoglycolate amidohydrolase (decarboxylating), encoded by Cre06.g276700.
- Adenosine 5'-phosphosulfate [mitochondria] + ATP [mitochondria] + 4.2735 enzyme_AASPm => ADP [mitochondria] + H+ [mitochondria] + 3'-Phosphoadenylyl sulfate [mitochondria] + 4.2735 enzyme_AASPm_rev. ATP:adenylylsulfate 3'-phosphotransferase, mitochondria (EC 2.7.1.25), encoded by Cre16.g677500.
- ADP [nucleus] + ATP [nucleus] + H+ [nucleus] + 4.2735 enzyme_ADATT => P1,P4-Bis(5'-adenosyl) tetraphosphate [nucleus] + Phosphate [nucleus] + 4.2735 enzyme_ADATT_rev. ADP:ATP adenylyltransferase (EC 2.7.7.53), encoded by Cre16.g648850.
- P1,P4-Bis(5'-adenosyl) tetraphosphate [nucleus] + H2O [nucleus] + 4.2735 enzyme_BTPS => 2 ADP [nucleus] + 2 H+ [nucleus] + 4.2735 enzyme_BTPS_rev. bis(5'-nucleosyl)-tetraphosphatase (symmetrical) (EC 3.6.1.41), encoded by Cre01.g031550.
- ATP [cytosol] + 4.2735 enzyme_ADEC => cAMP [cytosol] + Diphosphate [cytosol] + 4.2735 enzyme_ADEC_rev. adenylate cyclase, encoded by Cre01.g053450 or Cre06.g300500 or Cre09.g387200 or Cre07.g320750 or Cre12.g527700 or Cre13.g607100 or Cre12.g547351 or Cre14.g628850 or Cre02.g117000.
- cAMP [cytosol] + H2O [cytosol] + 4.2735 enzyme_APN => AMP [cytosol] + H+ [cytosol] + 4.2735 enzyme_APN_rev. adenosine 3',5'-phosphate 5'-nucleotidohydrolase, encoded by Cre12.g499250 or Cre12.g509550 or Cre14.g617650 or Cre14.g617700 or Cre02.g141786 or Cre07.g342350 or Cre11.g467673 or Cre01.g015200 or Cre02.g080550 or Cre13.g605100.
- ATP [nucleus] + 4.2735 enzyme_ADECn => cAMP [nucleus] + Diphosphate [nucleus] + 4.2735 enzyme_ADECn_rev. adenylate cyclase, nucleus (EC 4.6.1.1), encoded by Cre01.g053450 or Cre06.g300500 or Cre09.g387200 or Cre07.g320750 or Cre12.g527700 or Cre13.g607100 or Cre12.g547351 or Cre14.g628850 or Cre02.g117000.
- cAMP [nucleus] + H2O [nucleus] + 4.2735 enzyme_APNn => AMP [nucleus] + H+ [nucleus] + 4.2735 enzyme_APNn_rev. adenosine 3',5'-phosphate 5'-nucleotidohydrolase, nucleus (EC 3.1.4.17, 3.1.4.53), encoded by Cre12.g499250 or Cre12.g509550 or Cre14.g617650 or Cre14.g617700 or Cre02.g141786 or Cre07.g342350 or Cre11.g467673 or Cre01.g015200 or Cre02.g080550 or Cre13.g605100.
- Adenosine [mitochondria] + ATP [mitochondria] + 4.2735 enzyme_ADNKm => ADP [mitochondria] + AMP [mitochondria] + H+ [mitochondria] + 4.2735 enzyme_ADNKm_rev. adenosine kinase, mitochondria, encoded by Cre03.g204601.
- ADP [cytosol] + H2O [cytosol] + 4.2735 enzyme_ADPA => AMP [cytosol] + H+ [cytosol] + Phosphate [cytosol] + 4.2735 enzyme_ADPA_rev. ADP-apyrase, encoded by Cre06.g273500 or Cre07.g330600 or Cre03.g184800.
- dGDP [mitochondria] + 2 H+ [mitochondria] + Phosphoenolpyruvate [mitochondria] + 4.2735 enzyme_AGPOPm => dGTP [mitochondria] + Pyruvate [mitochondria] + 4.2735 enzyme_AGPOPm_rev. dGTP:pyruvate 2-O-phosphotransferase, mitochondria (EC 2.7.1.40), encoded by Cre12.g533550 or Cre10.g426292 or Cre05.g234700 or Cre03.g144847 or Cre02.g147900.
- AMP [cytosol] + H2O [cytosol] + 4.2735 enzyme_AMP5N => Adenosine [cytosol] + Phosphate [cytosol] + 4.2735 enzyme_AMP5N_rev. AMP-5'-nucleotidase, encoded by Cre10.g456900 or Cre13.g573150.
- Adenosine [cytosol] + H+ [cytosol] + H2O [cytosol] + 4.2735 enzyme_ADNDA => Inosine [cytosol] + Ammonium [cytosol] + 4.2735 enzyme_ADNDA_rev. adenosine deaminase, encoded by Cre03.g161000 or Cre05.g246377.
- H2O [cytosol] + Inosine [cytosol] + 4.2735 enzyme_ISRH => Hypoxanthine [cytosol] + D-Ribose [cytosol] + 4.2735 enzyme_ISRH_rev. Inosine ribohydrolase, encoded by Cre04.g224100.
- Hypoxanthine [cytosol] + 5-Phospho-alpha-D-ribose 1-diphosphate [cytosol] + 4.2735 enzyme_HPRT <=> IMP [cytosol] + Diphosphate [cytosol] + 4.2735 enzyme_HPRT_rev. hypoxanthine phosphoribosyltransferase, encoded by Cre17.g708100 or Cre04.g217934 or Cre08.g358900.
- 5-Formamido-1-(5-phospho-D-ribosyl)imidazole-4-carboxamide [cytosol] + 4.2735 enzyme_ICH <=> H2O [cytosol] + IMP [cytosol] + 4.2735 enzyme_ICH_rev. IMP cyclohydrolase, encoded by Cre12.g537581.
- L-Aspartate [cytosol] + GTP [cytosol] + IMP [cytosol] + 4.2735 enzyme_ADSS => N6-(1,2-Dicarboxyethyl)-AMP [cytosol] + GDP [cytosol] + 2 H+ [cytosol] + Phosphate [cytosol] + 4.2735 enzyme_ADSS_rev. adenylosuccinate synthase (EC 6.3.4.4), encoded by Cre17.g734100.
- N6-(1,2-Dicarboxyethyl)-AMP [cytosol] + 4.2735 enzyme_AAL_fum => AMP [cytosol] + Fumarate [cytosol] + 4.2735 enzyme_AAL_fum_rev. N6-(1,2-dicarboxyethyl)AMP AMP-lyase (fumarate-forming), encoded by Cre13.g565450 or Cre13.g565321.
- (S)-2-[5-Amino-1-(5-phospho-D-ribosyl)imidazole-4-carboxamido]succinate [cytosol] + 4.2735 enzyme_AIAL <=> 5-Amino-1-(5-Phospho-D-ribosyl)imidazole-4-carboxamide [cytosol] + Fumarate [cytosol] + 4.2735 enzyme_AIAL_rev. 1-(5'-Phosphoribosyl)-5-amino-4-(N-succinocarboxamide)-imidazole AMP-lyase, encoded by Cre13.g565450 or Cre13.g565321.
- 10-Formyltetrahydrofolate [cytosol] + 5-Amino-1-(5-Phospho-D-ribosyl)imidazole-4-carboxamide [cytosol] + 4.2735 enzyme_FPAIF <=> 5-Formamido-1-(5-phospho-D-ribosyl)imidazole-4-carboxamide [cytosol] + 5,6,7,8-Tetrahydrofolate [cytosol] + 4.2735 enzyme_FPAIF_rev. phosphoribosylaminoimidazolecarboxamide formyltransferase, encoded by Cre12.g537581.
- 10-Formyltetrahydrofolate [cytosol] + N1-(5-Phospho-D-ribosyl)glycinamide [cytosol] + 4.2735 enzyme_FPGFT <=> N2-Formyl-N1-(5-phospho-D-ribosyl)glycinamide [cytosol] + H+ [cytosol] + 5,6,7,8-Tetrahydrofolate [cytosol] + 4.2735 enzyme_FPGFT_rev. phosphoribosylglycinamide formyltransferase, cytosol, encoded by Cre12.g550700.
- ATP [cytosol] + N2-Formyl-N1-(5-phospho-D-ribosyl)glycinamide [cytosol] + L-Glutamine [cytosol] + H2O [cytosol] + 4.2735 enzyme_PRFGS => ADP [cytosol] + 2-(Formamido)-N1-(5-phospho-D-ribosyl)acetamidine [cytosol] + L-Glutamate [cytosol] + H+ [cytosol] + Phosphate [cytosol] + 4.2735 enzyme_PRFGS_rev. phosphoribosylformylglycinamidine synthase (EC 6.3.5.3), encoded by Cre08.g364800.
- ATP [cytosol] + 2-(Formamido)-N1-(5-phospho-D-ribosyl)acetamidine [cytosol] + 4.2735 enzyme_PRFGCL => ADP [cytosol] + 5-amino-1-(5-phospho-D-ribosyl)imidazole [cytosol] + Phosphate [cytosol] + 4.2735 enzyme_PRFGCL_rev. phosphoribosylformylglycinamidine cyclo-ligase (EC 6.3.3.1), encoded by Cre07.g318750.
- 5-amino-1-(5-phospho-D-ribosyl)imidazole [cytosol] + CO2 [cytosol] + 4.2735 enzyme_PRAIC <=> 5-amino-1-(5-phospho-D-ribosyl)imidazole-4-carboxylate [cytosol] + 2 H+ [cytosol] + 4.2735 enzyme_PRAIC_rev. phosphoribosylaminoimidazole carboxylase, cytosol (EC 4.1.1.21), encoded by Cre12.g503300.
- 5-amino-1-(5-phospho-D-ribosyl)imidazole-4-carboxylate [cytosol] + L-Aspartate [cytosol] + ATP [cytosol] + 4.2735 enzyme_PRAIS => (S)-2-[5-Amino-1-(5-phospho-D-ribosyl)imidazole-4-carboxamido]succinate [cytosol] + ADP [cytosol] + H+ [cytosol] + Phosphate [cytosol] + 4.2735 enzyme_PRAIS_rev. phosphoribosylaminoimidazolesuccinocarboxamide synthase, cytosol (EC 6.3.3.1), encoded by Cre03.g202113.
- H2O [cytosol] + IMP [cytosol] + 4.2735 enzyme_I5NT => Inosine [cytosol] + Phosphate [cytosol] + 4.2735 enzyme_I5NT_rev. IMP-5'-nucleotidase, encoded by Cre10.g456900 or Cre13.g573150.
- H2O [cytosol] + Inosine [cytosol] + 4.2735 enzyme_INSH => Hypoxanthine [cytosol] + D-Ribose [cytosol] + 4.2735 enzyme_INSH_rev. Inosine hydrolase (EC 3.2.2.1, 3.2.2.2, 3.2.2.8), encoded by Cre06.g271050 or Cre09.g411500.
- H2O [cytosol] + Hypoxanthine [cytosol] + NAD+ [cytosol] + 4.2735 enzyme_XANDH => H+ [cytosol] + NADH [cytosol] + Xanthine [cytosol] + 4.2735 enzyme_XANDH_rev. xanthine dehydrogenase, encoded by Cre12.g545101.
- 5-Phospho-alpha-D-ribose 1-diphosphate [cytosol] + Xanthine [cytosol] + 4.2735 enzyme_XPPRT <=> Diphosphate [cytosol] + Xanthosine 5'-phosphate [cytosol] + 4.2735 enzyme_XPPRT_rev. XMP:pyrophosphate phosphoribosyltransferase, encoded by Cre17.g708100 or Cre04.g217934 or Cre08.g358900.
- ATP [cytosol] + Ammonium [cytosol] + Xanthosine 5'-phosphate [cytosol] + 4.2735 enzyme_GMPS => AMP [cytosol] + GMP [cytosol] + 2 H+ [cytosol] + Diphosphate [cytosol] + 4.2735 enzyme_GMPS_rev. GMP synthase, cytosol (EC 6.3.5.2), encoded by Cre02.g092900.
- Guanine [cytosol] + H+ [cytosol] + 5-Phospho-alpha-D-ribose 1-diphosphate [cytosol] + 4.2735 enzyme_GPAR <=> GMP [cytosol] + Diphosphate [cytosol] + 4.2735 enzyme_GPAR_rev. GMP:diphosphate 5-phospho-alpha-D-ribosyltransferase (EC 2.4.2.22, 2.4.2.7, 2.4.2.8), encoded by Cre17.g704850 or Cre17.g708100 or Cre04.g217934 or Cre08.g358900.
- ATP [cytosol] + GMP [cytosol] + 4.2735 enzyme_AGPT => ADP [cytosol] + GDP [cytosol] + 4.2735 enzyme_AGPT_rev. ATP:GMP phosphotransferase, encoded by Cre02.g084950 or Cre09.g394102 or Cre08.g377350.
- GMP [cytosol] + H2O [cytosol] + 4.2735 enzyme_GMP5N => Guanosine [cytosol] + H+ [cytosol] + Phosphate [cytosol] + 4.2735 enzyme_GMP5N_rev. GMP-5'-nucleotidase (EC 3.1.3.5), encoded by Cre10.g456900 or Cre13.g573150.
- Guanosine [cytosol] + H2O [cytosol] + 4.2735 enzyme_RSPN => Guanine [cytosol] + D-Ribose [cytosol] + 4.2735 enzyme_RSPN_rev. ribosylpyrimidine nucleosidase, encoded by Cre04.g224100.
- Guanine [cytosol] + 2 H+ [cytosol] + H2O [cytosol] + 4.2735 enzyme_GUAD => Ammonium [cytosol] + Xanthine [cytosol] + 4.2735 enzyme_GUAD_rev. guanine deaminase (EC 3.5.4.3), encoded by Cre03.g145267.
- H2O [cytosol] + NAD+ [cytosol] + Xanthine [cytosol] + 4.2735 enzyme_XNDH => H+ [cytosol] + NADH [cytosol] + Urate [cytosol] + 4.2735 enzyme_XNDH_rev. xanthine dehydrogenase, encoded by Cre12.g545101.
- ATP [cytosol] + L-Glutamine [cytosol] + H2O [cytosol] + Xanthosine 5'-phosphate [cytosol] + 4.2735 enzyme_GMPS_glu => AMP [cytosol] + L-Glutamate [cytosol] + GMP [cytosol] + 2 H+ [cytosol] + Diphosphate [cytosol] + 4.2735 enzyme_GMPS_glu_rev. GMP synthase (glutamine-hydrolysing), cytosol, encoded by Cre02.g092900.
- H2O [cytosol] + Xanthosine 5'-phosphate [cytosol] + 4.2735 enzyme_X5NT => Phosphate [cytosol] + Xanthosine [cytosol] + 4.2735 enzyme_X5NT_rev. XMP-5'-nucleotidase, encoded by Cre10.g456900 or Cre13.g573150.
- H2O [cytosol] + Xanthosine [cytosol] + 4.2735 enzyme_XTSNRH => D-Ribose [cytosol] + Xanthine [cytosol] + 4.2735 enzyme_XTSNRH_rev. Xanthosine ribohydrolase, encoded by Cre04.g224100.
- H2O [cytosol] + IMP [cytosol] + NAD+ [cytosol] + 4.2735 enzyme_IMPD => H+ [cytosol] + NADH [cytosol] + Xanthosine 5'-phosphate [cytosol] + 4.2735 enzyme_IMPD_rev. IMP dehydrogenase (EC 1.1.1.205), encoded by Cre14.g614300.
- Adenosine [cytosol] + ATP [cytosol] + 4.2735 enzyme_ADNK => ADP [cytosol] + AMP [cytosol] + H+ [cytosol] + 4.2735 enzyme_ADNK_rev. adenosine kinase, encoded by Cre03.g204601.
- Adenosine [cytosol] + H2O [cytosol] + 4.2735 enzyme_ADRH => Adenine [cytosol] + D-Ribose [cytosol] + 4.2735 enzyme_ADRH_rev. Adenosine ribohydrolase, encoded by Cre04.g224100.
- Adenine [cytosol] + 5-Phospho-alpha-D-ribose 1-diphosphate [cytosol] + 4.2735 enzyme_APPRT <=> AMP [cytosol] + Diphosphate [cytosol] + 4.2735 enzyme_APPRT_rev. AMP:diphosphate phospho-D-ribosyltransferase, encoded by Cre17.g704850 or Cre17.g708100 or Cre04.g217934 or Cre08.g358900.
- AMP [cytosol] + H+ [cytosol] + H2O [cytosol] + 4.2735 enzyme_AMPD => IMP [cytosol] + Ammonium [cytosol] + 4.2735 enzyme_AMPD_rev. AMP deaminase, encoded by Cre12.g531700.
- Adenosine 5'-phosphosulfate [nucleus] + ATP [nucleus] + 4.2735 enzyme_APATT => P1,P4-Bis(5'-adenosyl) tetraphosphate [nucleus] + Sulfate [nucleus] + 4.2735 enzyme_APATT_rev. APS:ATP adenylyltransferase (EC 2.7.7.53), encoded by Cre16.g648850.
- ADPribose [cytosol] + H2O [cytosol] + 4.2735 enzyme_ARDP => AMP [cytosol] + 2 H+ [cytosol] + alpha-D-Ribose 5-phosphate [cytosol] + 4.2735 enzyme_ARDP_rev. ADP-ribose diphosphatase, encoded by Cre16.g658075 or Cre03.g189450 or Cre03.g189500 or Cre08.g367800 or Cre06.g285200 or Cre08.g373550 or Cre02.g106500 or Cre03.g184400 or Cre09.g396900.
- ATP [cytosol] + alpha-D-Ribose 5-phosphate [cytosol] + 4.2735 enzyme_R5PDP => AMP [cytosol] + H+ [cytosol] + 5-Phospho-alpha-D-ribose 1-diphosphate [cytosol] + 4.2735 enzyme_R5PDP_rev. ribose-phosphate diphosphokinase, encoded by Cre08.g378850 or Cre09.g394550.
- L-Glutamine [cytosol] + H2O [cytosol] + 5-Phospho-alpha-D-ribose 1-diphosphate [cytosol] + 4.2735 enzyme_PRDPAR => L-Glutamate [cytosol] + Diphosphate [cytosol] + 5-Phospho-beta-D-ribosylamine [cytosol] + 4.2735 enzyme_PRDPAR_rev. 5-phosphoribosylamine:diphosphate phospho-alpha-D-ribosyltransferase (glutamate-amidating), encoded by Cre05.g234638.
- ATP [cytosol] + Glycine [cytosol] + 5-Phospho-beta-D-ribosylamine [cytosol] + 4.2735 enzyme_PPRGL => ADP [cytosol] + N1-(5-Phospho-D-ribosyl)glycinamide [cytosol] + 2 H+ [cytosol] + Phosphate [cytosol] + 4.2735 enzyme_PPRGL_rev. phosphoribosylamine---glycine ligase (EC 6.3.4.13), encoded by Cre18.g749497 or Cre18.g749647.
- AMP [cytosol] + ATP [cytosol] + 4.2735 enzyme_ATAM => 2 ADP [cytosol] + 4.2735 enzyme_ATAM_rev. ATP:AMP phosphotransferase, encoded by Cre12.g557600 or Cre02.g081550 or Cre08.g377100.
- AMP [mitochondria] + ATP [mitochondria] + 4.2735 enzyme_ATAMm => 2 ADP [mitochondria] + 4.2735 enzyme_ATAMm_rev. ATP:AMP phosphotransferase, mitochondria, encoded by Cre02.g081550 or Cre08.g377100.
- ATP [mitochondria] + dAMP [mitochondria] + 4.2735 enzyme_ATDAMm => ADP [mitochondria] + dADP [mitochondria] + 4.2735 enzyme_ATDAMm_rev. ATP:dAMP phosphotransferase, mitochondria (EC 2.7.4.11, 2.7.4.13, 2.7.4.3), encoded by Cre02.g081550 or Cre08.g377100.
- dADP [mitochondria] + H+ [mitochondria] + Phosphoenolpyruvate [mitochondria] + 4.2735 enzyme_DAPOP => dATP [mitochondria] + Pyruvate [mitochondria] + 4.2735 enzyme_DAPOP_rev. dATP:pyruvate 2-O-phosphotransferase (EC 2.7.1.40), encoded by Cre12.g533550 or Cre06.g280950 or Cre10.g426292 or Cre05.g234700 or Cre03.g144847 or Cre02.g147900.
- ATP [mitochondria] + dADP [mitochondria] + 4.2735 enzyme_NDPKm => ADP [mitochondria] + dATP [mitochondria] + 4.2735 enzyme_NDPKm_rev. nucleoside-diphosphate kinase, mitochondria, encoded by Cre07.g325734.
- ATP [mitochondria] + dGDP [mitochondria] + H+ [mitochondria] + 4.2735 enzyme_ATDGDm => ADP [mitochondria] + dGTP [mitochondria] + 4.2735 enzyme_ATDGDm_rev. ATP:dGDP phosphotransferase, mitochondria (EC 2.7.4.6), encoded by Cre07.g325734.
- ATP [cytosol] + GDP [cytosol] + 4.2735 enzyme_ATGD => ADP [cytosol] + GTP [cytosol] + 4.2735 enzyme_ATGD_rev. ATP:GDP phosphotransferase, encoded by Cre12.g558700 or Cre16.g650550 or Cre16.g654300 or Cre07.g325734.
- ATP [mitochondria] + GDP [mitochondria] + H+ [mitochondria] + 4.2735 enzyme_ATGDm => ADP [mitochondria] + GTP [mitochondria] + 4.2735 enzyme_ATGDm_rev. ATP:GDP phosphotransferase, mitochondria (EC 2.7.4.6), encoded by Cre07.g325734.
- ATP [mitochondria] + IDP [mitochondria] + 4.2735 enzyme_ATIDm => ADP [mitochondria] + ITP [mitochondria] + 4.2735 enzyme_ATIDm_rev. ATP:IDP phosphotransferase, mitochondria, encoded by Cre07.g325734.
- ATP [cytosol] + H2O [cytosol] + 4.2735 enzyme_ATPPH => ADP [cytosol] + H+ [cytosol] + Phosphate [cytosol] + 4.2735 enzyme_ATPPH_rev. ATP phosphohydrolase, encoded by Cre16.g682050 or Cre01.g038151 or Cre06.g273500 or Cre07.g330600.
- ATP [mitochondria] + H2O [mitochondria] + 4.2735 enzyme_ATPPHm => ADP [mitochondria] + H+ [mitochondria] + Phosphate [mitochondria] + 4.2735 enzyme_ATPPHm_rev. ATP phosphohydrolase, mitochondria (EC 3.6.1.15, 3.6.1.3, 3.6.1.5), encoded by Cre01.g038151 or Cre06.g273500 or Cre07.g330600.
- P1,P3-Bis(5'-adenosyl) triphosphate [nucleus] + H2O [nucleus] + 4.2735 enzyme_BTP => ADP [nucleus] + AMP [nucleus] + 2 H+ [nucleus] + 4.2735 enzyme_BTP_rev. bis(5'-adenosyl)-triphosphatase (EC 3.6.1.29), encoded by Cre06.g273000 or Cre11.g467717.
- ADP [cytosol] + Reduced thioredoxin [cytosol] + 4.2735 enzyme_DAOTO => dADP [cytosol] + H2O [cytosol] + Oxidized thioredoxin [cytosol] + 4.2735 enzyme_DAOTO_rev. 2'-Deoxyadenosine 5'-diphosphate:oxidized-thioredoxin 2'-oxidoreductase, encoded by Cre12.g492950 and (Cre12.g491050 or Cre12.g509400) and (Cre12.g554850 or Cre09.g391900).
- ATP [cytosol] + dADP [cytosol] + 4.2735 enzyme_NDPK => ADP [cytosol] + dATP [cytosol] + 4.2735 enzyme_NDPK_rev. nucleoside-diphosphate kinase, encoded by Cre12.g558700 or Cre16.g650550 or Cre16.g654300 or Cre07.g325734.
- GDP [cytosol] + Reduced thioredoxin [cytosol] + 4.2735 enzyme_DGOTO => dGDP [cytosol] + H2O [cytosol] + Oxidized thioredoxin [cytosol] + 4.2735 enzyme_DGOTO_rev. 2'-Deoxyguanosine 5'-diphosphate:oxidized-thioredoxin 2'-oxidoreductase, encoded by Cre12.g492950 and (Cre12.g491050 or Cre12.g509400) and (Cre12.g554850 or Cre09.g391900).
- dGDP [cytosol] + H+ [cytosol] + Phosphoenolpyruvate [cytosol] + 4.2735 enzyme_AGPOP => dGTP [cytosol] + Pyruvate [cytosol] + 4.2735 enzyme_AGPOP_rev. dGTP:pyruvate 2-O-phosphotransferase, cytosol (EC 2.7.1.40), encoded by Cre12.g533550 or Cre06.g280950 or Cre10.g426292 or Cre05.g234700 or Cre03.g144847 or Cre02.g147900.
- dGTP [cytosol] + H2O [cytosol] + 4.2735 enzyme_DGTD => dGMP [cytosol] + H+ [cytosol] + Diphosphate [cytosol] + 4.2735 enzyme_DGTD_rev. 2'-Deoxyguanosine 5'-triphosphate diphosphohydrolase, encoded by Cre02.g095089.
- dGMP [cytosol] + H2O [cytosol] + 4.2735 enzyme_DMPH <=> Deoxyguanosine [cytosol] + Phosphate [cytosol] + 4.2735 enzyme_DMPH_rev. 2'-Deoxyguanosine 5'-monophosphate phosphohydrolase, encoded by Cre10.g456900 or Cre13.g573150.
- ATP [cytosol] + Deoxyguanosine [cytosol] + 4.2735 enzyme_DGSNPT => ADP [cytosol] + dGMP [cytosol] + H+ [cytosol] + 4.2735 enzyme_DGSNPT_rev. ATP:deoxynucleoside 5'-phosphotransferase, encoded by Cre02.g095350.
- ATP [cytosol] + dGMP [cytosol] + 4.2735 enzyme_ATDGM => ADP [cytosol] + dGDP [cytosol] + 4.2735 enzyme_ATDGM_rev. ATP:dGMP phosphotransferase, encoded by Cre02.g084950 or Cre09.g394102 or Cre08.g377350.
- ATP [cytosol] + dGDP [cytosol] + 4.2735 enzyme_ATDGD => ADP [cytosol] + dGTP [cytosol] + 4.2735 enzyme_ATDGD_rev. ATP:dGDP phosphotransferase, encoded by Cre12.g558700 or Cre16.g650550 or Cre16.g654300 or Cre07.g325734.
- GDP [cytosol] + H2O [cytosol] + 4.2735 enzyme_GDPA => GMP [cytosol] + H+ [cytosol] + Phosphate [cytosol] + 4.2735 enzyme_GDPA_rev. GDP-apyrase, encoded by Cre06.g273500 or Cre07.g330600 or Cre03.g184800.
- GTP [cytosol] + H2O [cytosol] + 4.2735 enzyme_GTPA => GDP [cytosol] + H+ [cytosol] + Phosphate [cytosol] + 4.2735 enzyme_GTPA_rev. GTP-apyrase, encoded by Cre06.g273500 or Cre07.g330600.
- ATP [cytosol] + GTP [cytosol] + 4.2735 enzyme_GTPDPK => AMP [cytosol] + Guanosine 3'-diphosphate 5'-triphosphate [cytosol] + 4.2735 enzyme_GTPDPK_rev. ATP:GTP 3'-diphosphotransferase (EC 2.7.6.5), encoded by Cre03.g159800 or Cre14.g621351.
- Guanosine 3'-diphosphate 5'-triphosphate [cytosol] + H2O [cytosol] + 4.2735 enzyme_GDTP <=> 2 H+ [cytosol] + Phosphate [cytosol] + Guanosine 3',5'-bis(diphosphate) [cytosol] + 4.2735 enzyme_GDTP_rev. Guanosine 3'-diphosphate 5'-triphosphate 5'-phosphohydrolase (EC 3.6.1.11, 3.6.1.40), encoded by Cre10.g436500.
- H2O [cytosol] + Guanosine 3',5'-bis(diphosphate) [cytosol] + 4.2735 enzyme_GBDP <=> GDP [cytosol] + Diphosphate [cytosol] + 4.2735 enzyme_GBDP_rev. guanosine-3',5'-bis(diphosphate) 3'-diphosphatase, encoded by Cre03.g159800 or Cre14.g621351.
- GDP [cytosol] + H+ [cytosol] + Phosphoenolpyruvate [cytosol] + 4.2735 enzyme_GTPOP => GTP [cytosol] + Pyruvate [cytosol] + 4.2735 enzyme_GTPOP_rev. GTP:pyruvate 2-O-phosphotransferase, Cytosol, encoded by Cre12.g533550 or Cre06.g280950 or Cre10.g426292 or Cre05.g234700 or Cre03.g144847 or Cre02.g147900.
- GDP [mitochondria] + 2 H+ [mitochondria] + Phosphoenolpyruvate [mitochondria] + 4.2735 enzyme_GTPOPm => GTP [mitochondria] + Pyruvate [mitochondria] + 4.2735 enzyme_GTPOPm_rev. GTP:pyruvate 2-O-phosphotransferase, mitochondria (EC 2.7.1.40), encoded by Cre12.g533550 or Cre10.g426292 or Cre05.g234700 or Cre03.g144847 or Cre02.g147900.
- GTP [cytosol] + 4.2735 enzyme_GUAC => 3',5'-Cyclic GMP [cytosol] + H+ [cytosol] + Diphosphate [cytosol] + 4.2735 enzyme_GUAC_rev. guanylate cyclase (EC 4.6.1.1, 4.6.1.2), encoded by Cre01.g053450 or Cre16.g649050 or Cre07.g320700 or Cre07.g321150 or Cre07.g348650 or Cre09.g387350 or Cre09.g388650 or Cre09.g387200 or Cre07.g320750 or Cre12.g527700 or Cre13.g607100 or Cre12.g547351 or Cre14.g628850 or Cre02.g117000 or Cre13.g564800 or Cre16.g688901.
- 3',5'-Cyclic GMP [cytosol] + H2O [cytosol] + 4.2735 enzyme_GCPN => GMP [cytosol] + 4.2735 enzyme_GCPN_rev. Guanosine 3',5'-cyclic phosphate 5'-nucleotidohydrolase (EC 3.1.4.17, 3.1.4.35), encoded by Cre12.g499250 or Cre12.g499300 or Cre14.g617650 or Cre14.g617700 or Cre02.g141786 or Cre11.g467673.
- GTP [nucleus] + 4.2735 enzyme_GUACn => 3',5'-Cyclic GMP [nucleus] + H+ [nucleus] + Diphosphate [nucleus] + 4.2735 enzyme_GUACn_rev. guanylate cyclase, nucleus (EC 4.6.1.1, 4.6.1.2), encoded by Cre01.g053450 or Cre16.g649050 or Cre07.g320700 or Cre07.g321150 or Cre07.g348650 or Cre09.g387350 or Cre09.g388650.
- 3',5'-Cyclic GMP [nucleus] + H2O [nucleus] + 4.2735 enzyme_GCPNn => GMP [nucleus] + H+ [nucleus] + 4.2735 enzyme_GCPNn_rev. Guanosine 3',5'-cyclic phosphate 5'-nucleotidohydrolase, nucleus (EC 3.1.4.17, 3.1.4.35), encoded by Cre12.g499250 or Cre12.g499300 or Cre14.g617650 or Cre14.g617700 or Cre02.g141786 or Cre11.g467673.
- H2O [mitochondria] + IMP [mitochondria] + NAD+ [mitochondria] + 4.2735 enzyme_IMPDm => H+ [mitochondria] + NADH [mitochondria] + Xanthosine 5'-phosphate [mitochondria] + 4.2735 enzyme_IMPDm_rev. IMP dehydrogenase, mitochondria (EC 1.1.1.205), encoded by Cre14.g614300.
- ATP [mitochondria] + L-Glutamine [mitochondria] + H2O [mitochondria] + Xanthosine 5'-phosphate [mitochondria] + 4.2735 enzyme_GMPS_glu [mitochondria] => AMP [mitochondria] + L-Glutamate [mitochondria] + GMP [mitochondria] + 4 H+ [mitochondria] + Diphosphate [mitochondria] + 4.2735 enzyme_GMPS_glu_m_rev. GMP synthase (glutamine-hydrolysing), mitochondria (EC 6.3.5.2), encoded by Cre02.g092900.
- ATP [mitochondria] + Ammonium [mitochondria] + Xanthosine 5'-phosphate [mitochondria] + 4.2735 enzyme_GMPSm => AMP [mitochondria] + GMP [mitochondria] + 4 H+ [mitochondria] + Diphosphate [mitochondria] + 4.2735 enzyme_GMPSm_rev. GMP synthase, mitochondria (EC 6.3.5.2), encoded by Cre02.g092900.
- GTP [cytosol] + H2O [cytosol] + 4.2735 enzyme_NTDP => GMP [cytosol] + H+ [cytosol] + Diphosphate [cytosol] + 4.2735 enzyme_NTDP_rev. nucleoside-triphosphate diphosphatase (GTP), encoded by Cre02.g095089.
- H2O [cytosol] + XTP [cytosol] + 4.2735 enzyme_NTPD => H+ [cytosol] + Diphosphate [cytosol] + Xanthosine 5'-phosphate [cytosol] + 4.2735 enzyme_NTPD_rev. nucleoside-triphosphate diphosphatase (XTP), encoded by Cre02.g095089.
- ATP [cytosol] + H+ [cytosol] + Sulfate [cytosol] + 4.2735 enzyme_SUAT => Adenosine 5'-phosphosulfate [cytosol] + Diphosphate [cytosol] + 4.2735 enzyme_SUAT_rev. sulfate adenylyltransferase, encoded by Cre02.g107450 or Cre03.g203850.
- Adenosine 5'-phosphosulfate [cytosol] + ATP [cytosol] + 4.2735 enzyme_AASP => ADP [cytosol] + H+ [cytosol] + 3'-Phosphoadenylyl sulfate [cytosol] + 4.2735 enzyme_AASP_rev. ATP:adenylylsulfate 3'-phosphotransferase, encoded by Cre16.g677500.
- 3'-Phosphoadenylyl sulfate [cytosol] + L-Tyrosine [cytosol] + 4.2735 enzyme_PAPSTYRST => Adenosine 3',5'-bisphosphate [cytosol] + Protein L-tyrosine sulfate [cytosol] + 4.2735 enzyme_PAPSTYRST_rev. 3'-Phosphoadenylylsulfate:protein-tyrosine O-sulfotransferase, encoded by Cre10.g465450.
- H2O [cytosol] + Adenosine 3',5'-bisphosphate [cytosol] + 4.2735 enzyme_BPNT => AMP [cytosol] + Phosphate [cytosol] + 4.2735 enzyme_BPNT_rev. Adenosine 3',5'-bisphosphate 3'-phosphohydrolase (EC 3.1.3.7, 3.1.3.97), encoded by Cre08.g376100 or Cre01.g030250.
- H2O [mitochondria] + O2 [mitochondria] + Urate [mitochondria] + 4.2735 enzyme_URO => 5-Hydroxyisourate [mitochondria] + H+ [mitochondria] + Hydrogen peroxide [mitochondria] + 4.2735 enzyme_URO_rev. urate oxidase (EC 1.7.3.3), encoded by Cre12.g504950.
- 5-Hydroxyisourate [mitochondria] + H2O [mitochondria] + 4.2735 enzyme_HIUH => 5-Hydroxy-2-oxo-4-ureido-2,5-dihydro-1H-imidazole-5-carboxylate [mitochondria] + 4.2735 enzyme_HIUH_rev. hydroxyisourate hydrolase (EC 3.5.2.17), encoded by Cre17.g735950.
- 5-Hydroxy-2-oxo-4-ureido-2,5-dihydro-1H-imidazole-5-carboxylate => Allantoin + CO2 + H+ in the mitochondria. allantoin synthetase, no gene assigned.
- Allantoin [mitochondria] + H+ [mitochondria] + H2O [mitochondria] + 4.2735 enzyme_ATNAH => Allantoate [mitochondria] + 4.2735 enzyme_ATNAH_rev. (S)(+)-allantoin amidohydrolase (EC 3.5.2.5), encoded by Cre13.g592050.
- Allantoate + H+ + H2O <=> (-)-Ureidoglycolate + Urea in the mitochondria. allantoate amidinohydrolase (EC 3.5.3.4), no gene assigned.
- H+ [mitochondria] + H2O [mitochondria] + Ureidoglycine [mitochondria] + 4.2735 enzyme_UGAH <=> Ammonium [mitochondria] + (-)-Ureidoglycolate [mitochondria] + 4.2735 enzyme_UGAH_rev. ureidoglycine aminohydrolase (EC 3.5.3.9), encoded by Cre06.g290000.
- Allantoate [mitochondria] + H+ [mitochondria] + H2O [mitochondria] + 4.2735 enzyme_ATAH_co2 => CO2 [mitochondria] + Ammonium [mitochondria] + Ureidoglycine [mitochondria] + 4.2735 enzyme_ATAH_co2_rev. allantoate amidinohydrolase (decarboxylating) (EC 3.5.3.9), encoded by Cre13.g580700.
- AMP [flagellum] + ATP [flagellum] + 4.2735 enzyme_ATAMf => 2 ADP [flagellum] + 4.2735 enzyme_ATAMf_rev. ATP:AMP phosphotransferase, flagella, encoded by Cre12.g519950.
- ATP [flagellum] + GMP [flagellum] + 4.2735 enzyme_AGPTf => ADP [flagellum] + GDP [flagellum] + 4.2735 enzyme_AGPTf_rev. ATP:GMP phosphotransferase, encoded by Cre12.g519950.
- NADH [mitochondria] + O2 [mitochondria] + Urate [mitochondria] + 4.2735 enzyme_URO2 => 5-Hydroxyisourate [mitochondria] + H2O [mitochondria] + NAD+ [mitochondria] + 4.2735 enzyme_URO2_rev. urate oxidase (NADH dependent), encoded by Cre16.g652050.
- H2O [cytosol] + Uridine [cytosol] + 4.2735 enzyme_URIH => D-Ribose [cytosol] + Uracil [cytosol] + 4.2735 enzyme_URIH_rev. Uridine hydrolase (EC 3.2.2.3), encoded by Cre06.g271050 or Cre09.g411500.
- ATP [cytosol] + Deoxycytidine [cytosol] + 4.2735 enzyme_DCYTPT => ADP [cytosol] + dCMP [cytosol] + H+ [cytosol] + 4.2735 enzyme_DCYTPT_rev. ATP:deoxynucleoside 5'-phosphotransferase, encoded by Cre02.g095350.
- dAMP [cytosol] + H2O [cytosol] + 4.2735 enzyme_DAMPH <=> Deoxyadenosine [cytosol] + Phosphate [cytosol] + 4.2735 enzyme_DAMPH_rev. 2'-Deoxyadenosine 5'-monophosphate phosphohydrolase, encoded by Cre10.g456900 or Cre13.g573150.
- Deoxyadenosine [cytosol] + H+ [cytosol] + H2O [cytosol] + 4.2735 enzyme_ADEDA => Deoxyinosine [cytosol] + Ammonium [cytosol] + 4.2735 enzyme_ADEDA_rev. adenosine deaminase, encoded by Cre03.g161000 or Cre05.g246377.
- ATP [cytosol] + Deoxyadenosine [cytosol] + 4.2735 enzyme_DAD2PT => ADP [cytosol] + dAMP [cytosol] + H+ [cytosol] + 4.2735 enzyme_DAD2PT_rev. ATP:deoxynucleoside 5'-phosphotransferase, encoded by Cre02.g095350.
- ATP [cytosol] + dAMP [cytosol] + 4.2735 enzyme_ATDAM => ADP [cytosol] + dADP [cytosol] + 4.2735 enzyme_ATDAM_rev. ATP:dAMP phosphotransferase, encoded by Cre12.g557600 or Cre02.g081550 or Cre08.g377100.
- ATP [cytosol] + IDP [cytosol] + 4.2735 enzyme_ATID => ADP [cytosol] + ITP [cytosol] + 4.2735 enzyme_ATID_rev. ATP:IDP phosphotransferase, encoded by Cre12.g558700 or Cre16.g650550 or Cre16.g654300 or Cre07.g325734.
- H2O [cytosol] + ITP [cytosol] + 4.2735 enzyme_ITPA => H+ [cytosol] + IDP [cytosol] + Phosphate [cytosol] + 4.2735 enzyme_ITPA_rev. ITP-apyrase, encoded by Cre06.g273500 or Cre07.g330600.
- H2O [cytosol] + IDP [cytosol] + 4.2735 enzyme_IDPA => H+ [cytosol] + IMP [cytosol] + Phosphate [cytosol] + 4.2735 enzyme_IDPA_rev. IDP-apyrase (EC 3.6.1.5, 3.6.1.6, 3.6.1.64), encoded by Cre06.g273500 or Cre07.g330600.
- H2O [cytosol] + ITP [cytosol] + 4.2735 enzyme_ITPP => H+ [cytosol] + IMP [cytosol] + Diphosphate [cytosol] + 4.2735 enzyme_ITPP_rev. Inosine 5'-triphosphate pyrophosphohydrolase, encoded by Cre02.g095089 or Cre13.g568950.